E. coli iJR904 (bioasp/meneco-pp): Citric Acid Cycle
Organism: an organism or community that the file does not name
10 reactions.
The model file names no subsystems; reactions are grouped by the subsystem or pathway that their identifiers have in BiGG, VMH, KEGG or MetaCyc, so a group may be only a fragment of its pathway.

1. Aconitase (half-reaction B, Isocitrate hydro-lyase) (ACONTb), EC 4.2.1.3
   acon-C + H2O <-> Isocitrate  (cytosol)

2. Isocitrate dehydrogenase (NADP) (ICDHyr), EC 1.1.1.42
   Isocitrate + NADP+ <-> CO2 + 2-Oxoglutarate + NADPH  (cytosol)

3. Fumarate reductase (FRD3), EC 1.3.99.1
   2-Demethylmenaquinol 8 + Fumarate -> Succinate + 2-Demethylmenaquinone 8  (cytosol)

4. Fumarase (FUM), EC 4.2.1.2
   Fumarate + H2O <-> mal-L  (cytosol)

5. Malate dehydrogenase (MDH), EC 1.1.1.299, 1.1.1.37
   mal-L + NAD+ <-> H+ + Oxaloacetate + NADH  (cytosol)

6. Citrate synthase (CS), EC 2.3.3.1, 2.3.3.16, 2.3.3.3
   Acetyl-CoA + H2O + Oxaloacetate -> H+ + Citrate + CoA  (cytosol)

7. Citrate lyase (CITL), EC 4.1.3.6
   Citrate -> Acetate + Oxaloacetate  (cytosol)

8. Malate dehydrogenase (ubiquinone 8 as acceptor) (MDH2)
   mal-L + Ubiquinone-8 -> Ubiquinol-8 + Oxaloacetate  (cytosol)

9. Malate dehydrogenase (menaquinone 8 as acceptor) (MDH3)
   mal-L + Menaquinone 8 -> Menaquinol 8 + Oxaloacetate  (cytosol)

10. Fumarate reductase (FRD2)
   Fumarate + Menaquinol 8 -> Succinate + Menaquinone 8  (cytosol)